Gut microbiome atlas model msp_0760: genome-scale metabolic model of Clostridium sp. 29 15 & CAG:265 (metagenomic species pangenome msp_0760)
An automatically built model of a metagenomic species pangenome from the Human Gut Microbiome Atlas. It has no gene rules.

The model has 1497 reactions, 1475 metabolites and 0 genes. Metabolites by compartment: cytosol 1321, boundary 149, extracellular 4, extracellularC 1.
The model file names no subsystems; reactions are grouped by the subsystem or pathway that their identifiers have in BiGG, VMH, KEGG or MetaCyc, so a group may be only a fragment of its pathway.

Subsystems (reactions, genes):
- Reactions with no subsystem: 440, 0
- Transport: 162, 0
- Exchange and demand reactions: 140, 0
- Purine metabolism: 56, 0
- Pyrimidine metabolism: 45, 0
- Porphyrin and chlorophyll metabolism: 28, 0
- Fatty acid biosynthesis: 28, 0
- Glycolysis / Gluconeogenesis: 24, 0
- Arginine and proline metabolism: 23, 0
- Galactose metabolism: 21, 0
- Aminoacyl-tRNA biosynthesis: 18, 0
- Starch and sucrose metabolism: 17, 0
- Glycine, serine and threonine metabolism: 17, 0
- Phenylalanine, tyrosine and tryptophan biosynthesis: 17, 0
- Terpenoid backbone biosynthesis: 17, 0
- One carbon pool by folate: 16, 0
- Alanine, aspartate and glutamate metabolism: 15, 0
- Cysteine and methionine metabolism: 15, 0
- Lysine biosynthesis: 15, 0
- Folate biosynthesis: 15, 0
- Amino sugar and nucleotide sugar metabolism: 14, 0
- Nicotinate and nicotinamide metabolism: 14, 0
- Valine, leucine and isoleucine biosynthesis: 12, 0
- Glucosinolate biosynthesis: 12, 0
- Pantothenate and CoA biosynthesis: 11, 0
- Glycerophospholipid metabolism: 11, 0
- Glycerolipid metabolism: 11, 0
- Fructose and mannose metabolism: 11, 0
- Tyrosine metabolism: 11, 0
- Pyruvate metabolism: 10, 0
- Phenylalanine metabolism: 10, 0
- Thiamine metabolism: 10, 0
- Butanoate metabolism: 10, 0
- Pentose phosphate pathway: 9, 0
- Drug metabolism - other enzymes: 9, 0
- Citrate cycle (TCA cycle): 8, 0
- Peptidoglycan biosynthesis: 8, 0
- Pentose and glucuronate interconversions: 7, 0
- Propanoate metabolism: 7, 0
- Tryptophan metabolism: 7, 0
- Nitrogen metabolism: 6, 0
- Glutathione metabolism: 6, 0
- Streptomycin biosynthesis: 6, 0
- Histidine metabolism: 6, 0
- Riboflavin metabolism: 5, 0
- Fatty Acid Degradation: 5, 0
- Ubiquinone and other terpenoid-quinone biosynthesis: 5, 0
- Cyanoamino acid metabolism: 5, 0
- Chloroalkane and chloroalkene degradation: 5, 0
- Vitamin B6 metabolism: 4, 0
- D-Glutamine and D-glutamate metabolism: 4, 0
- Methane metabolism: 4, 0
- Valine, leucine and isoleucine degradation: 4, 0
- Primary bile acid biosynthesis: 4, 0
- Sphingolipid metabolism: 4, 0
- Drug metabolism - cytochrome P450: 4, 0
- Lysine degradation: 3, 0
- Sulfur metabolism: 3, 0
- Glyoxylate and dicarboxylate metabolism: 3, 0
- Benzoate degradation: 3, 0
- Selenocompound metabolism: 3, 0
- alpha-Linolenic acid metabolism: 3, 0
- Nitrotoluene degradation: 3, 0
- Taurine and hypotaurine metabolism: 2, 0
- D-Alanine metabolism: 2, 0
- Synthesis and degradation of ketone bodies: 2, 0
- Carbon fixation in photosynthetic organisms: 2, 0
- Biotin metabolism: 2, 0
- Inositol phosphate metabolism: 2, 0
- Aminobenzoate degradation: 2, 0
- Ascorbate and aldarate metabolism: 2, 0
- Phosphonate and phosphinate metabolism: 2, 0
- Phenylpropanoid biosynthesis: 2, 0
- Naphthalene degradation: 2, 0
- adenosylcobalamin biosynthesis II (aerobic): 2, 0
- tetrahydropteridine recycling: 2, 0
- (aminomethyl)phosphonate degradation: 1, 0
- pyruvate fermentation to acetate and lactate I: 1, 0
- superoxide radicals degradation: 1, 0
- superpathway of chorismate metabolism: 1, 0
- beta-Alanine metabolism: 1, 0
- Fatty acid elongation: 1, 0
- succinoglycan biosynthesis: 1, 0
- sedoheptulose bisphosphate bypass: 1, 0
- L-lysine biosynthesis I: 1, 0
- C5-Branched dibasic acid metabolism: 1, 0
- glycocholate metabolism (bacteria): 1, 0
- superpathway of seleno-compound metabolism: 1, 0
- D-Arginine and D-ornithine metabolism: 1, 0
- lactose degradation II: 1, 0
- poly(ribitol phosphate) wall teichoic acid biosynthesis I (B. subtilis): 1, 0
- acetyl-CoA fermentation to butanoate II: 1, 0
- Limonene and pinene degradation: 1, 0
- Biosynthesis of ansamycins: 1, 0
- Metabolism of xenobiotics by cytochrome P450: 1, 0
- glycine betaine biosynthesis IV (from glycine): 1, 0
- long-chain fatty acid activation: 1, 0
- hydrogen oxidation II (aerobic, NAD): 1, 0
- Ether lipid metabolism: 1, 0
- Lipopolysaccharide biosynthesis: 1, 0
- Glycosphingolipid biosynthesis - ganglio series: 1, 0
- Penicillin and cephalosporin biosynthesis: 1, 0
- hydrogen oxidation III (anaerobic, NADP): 1, 0
- UREA CYCLE: 1, 0
- vancomycin resistance I: 1, 0
- Biosynthesis of unsaturated fatty acids: 1, 0
- Styrene degradation: 1, 0
- enterobacterial common antigen biosynthesis: 1, 0
- superpathway of fatty acid biosynthesis II (plant): 1, 0
- palmitate biosynthesis I (animals and fungi): 1, 0
- superpathway of branched chain amino acid biosynthesis: 1, 0
- superpathway of methylglyoxal degradation: 1, 0
- spermine and spermidine degradation I: 1, 0
- superpathway of phospholipid biosynthesis I (bacteria): 1, 0
- sulfide oxidation III (persulfide dioxygenase): 1, 0
- ketogluconate metabolism: 1, 0
- ATP biosynthesis: 1, 0
- L-leucine degradation I: 1, 0

Biomass reaction Biomass_Bacteria: 54.613 H2O + 59.98 ATP + 0.001787 NAD + 4.5e-05 NADH + 0.000335 NADPH + 0.000112 NADP + 0.000168 CoA + 0.01128 NH3 + 0.000223 FAD + 0.000223 Pyridoxal phosphate + 0.000223 S-Adenosyl-L-methionine + 0.000279 Acetyl-CoA + 0.2557 L-Glutamate + 0.000223 Heme + 0.003008 Mn2+ + 0.5953 Glycine + 0.003008 Zn2+ + 0.4991 L-Alanine + 0.2091 GTP + 0.3334 L-Lysine + 0.2342 L-Aspartate + 0.000223 GSH + 0.00376 Sulfate + 0.2874 L-Arginine + 0.1298 CTP + 0.2557 L-Glutamine + 0.2097 L-Serine + 0.000223 TPP + 0.003008 Cu2+ + 0.1493 L-Methionine + 0.1401 UTP + 0.004512 Ca2+ + 0.05523 L-Tryptophan + 0.18 L-Phenylalanine + 0.134 L-Tyrosine + 3.1e-05 Malonyl-CoA + 9.8e-05 Succinyl-CoA + 0.08899 L-Cysteine + 0.000223 Tetrahydrofolate + 0.004512 Cl- + 0.4378 L-Leucine + 0.02481 dATP + 0.03327 Putrescine + 0.0921 L-Histidine + 0.000223 5-10-Methylenetetrahydrofolate + 0.2148 L-Proline + 0.2342 L-Asparagine + 0.003008 Co2+ + 0.4119 L-Valine + 0.2465 L-Threonine + 0.000223 10-Formyltetrahydrofolate + 0.000223 Chorismate + 0.000223 Riboflavin + 0.02561 dGTP + 0.007519 Mg + 0.006744 Spermidine + 0.2823 L-Isoleucine + 0.000223 5-Methyltetrahydrofolate + 0.02561 dCTP + 0.02481 TTP + 0.000223 Siroheme + 5.5e-05 Bactoprenyl diphosphate + 0.006767 Fe2+ + 0.006767 fe3 + 0.001345 two linked disacharide tripeptide murein units (uncrosslinked, middle of chain) + 0.000605 two disacharide linked murein units, tripeptide crosslinked tetrapeptide (A2pm->D-ala) (middle of chain) + 0.005381 two linked disacharide tetrapeptide murein units (uncrosslinked, middle of chain) + 0.005448 two disacharide linked murein units, tetrapeptide corsslinked tetrapeptide (A2pm->D-ala) (middle of chain) + 0.000673 three disacharide linked murein units (tetrapeptide crosslinked tetrapeptide (A2pm->D-ala) & tetrapeptide corsslinked tetrapeptide (A2pm->D-ala)) (middle of chain) => 59.81 ADP + 58.8062 Phosphate + 0.7498 PPi + 59.81 H+ + Biomass